A KEGG organism pathway
Organism: Rahnella victoriana (Prokaryotes > Bacteria > Enterobacteria > Rahnella) (part 9 of 9)
Derived from the reference map by orthology, which does not show that the pathway is active here.

[Further reactions]
* Mannitol <=> D-Mannitol 1-phosphate. D-Mannitol 1-phosphate + H2O <=> Mannitol + Orthophosphate (R02167, EC 3.1.3.22). Catalysed by mannitol-1-/sugar-/sorbitol-6-phosphatase: J9880_14100; mannitol-1-/sugar-/sorbitol-6-/2-deoxyglucose-6-phosphatase: hxpB (J9880_21070).
* D-Mannitol 1-phosphate <=> D-Fructose 6-phosphate. D-Mannitol 1-phosphate + NAD+ <=> D-Fructose 6-phosphate + NADH + H+ (R00758, EC 1.1.1.17). Catalysed by mannitol-1-phosphate 5-dehydrogenase: J9880_07950.
* (S)-Lactaldehyde <=> (S)-Lactate. (S)-Lactaldehyde + NAD+ + H2O <=> (S)-Lactate + NADH + H+ (R01446, EC 1.2.1.22). Catalysed by lactaldehyde dehydrogenase / glycolaldehyde dehydrogenase: aldA.
* (S)-Lactaldehyde <=> Methylglyoxal. (S)-Lactaldehyde + NAD+ <=> Methylglyoxal + NADH + H+ (R10715, EC 1.1.1.6). Catalysed by glycerol dehydrogenase: J9880_19670.
* Arachidonate <=> Phosphatidylcholine. Phosphatidylcholine + H2O <=> 1-Acyl-sn-glycero-3-phosphocholine + Arachidonate (R01317, EC 3.1.1.4). Catalysed by phospholipase A1/A2: pldA.
* Nicotinamide-beta-riboside <=> Nicotinamide. Nicotinamide-beta-riboside + Orthophosphate <=> Nicotinamide + alpha-D-Ribose 1-phosphate (R02294, EC 2.4.2.1). Catalysed by purine-nucleoside phosphorylase: deoD.
* Nicotinamide-beta-riboside <=> Nicotinamide D-ribonucleotide. Nicotinamide D-ribonucleotide + H2O <=> Nicotinamide-beta-riboside + Orthophosphate (R02323, EC 3.1.3.5). Catalysed by 5'-nucleotidase: J9880_01625; 5'/3'-nucleotidase: surE.
* Nicotinamide D-ribonucleotide <=> NAD+. NAD+ + H2O <=> AMP + Nicotinamide D-ribonucleotide (R00103, EC 3.6.1.22, 3.6.1.9). Catalysed by NAD+ diphosphatase: nudC; nucleoside triphosphate diphosphatase: mazG.
* Nicotinamide D-ribonucleotide <=> NAD+. ATP + Nicotinamide D-ribonucleotide <=> Diphosphate + NAD+ (R00137, EC 2.7.7.1, 2.7.7.18). Catalysed by nicotinate-nucleotide adenylyltransferase: nadD; HTH-type transcriptional regulator, transcriptional repressor of NAD biosynthesis genes: nadR.
* Nicotinamide D-ribonucleotide <=> Nicotinate D-ribonucleotide. Nicotinamide D-ribonucleotide + H2O <=> Nicotinate D-ribonucleotide + Ammonia (R02322, EC 3.5.1.42). Catalysed by nicotinamide-nucleotide amidase: pncC (J9880_10980).
* Nicotinamide-beta-riboside <=> Nicotinamide D-ribonucleotide. ATP + Nicotinamide-beta-riboside <=> ADP + Nicotinamide D-ribonucleotide (R02324, EC 2.7.1.22). Catalysed by HTH-type transcriptional regulator, transcriptional repressor of NAD biosynthesis genes: nadR.
* L-Rhamnose <=> L-Rhamnulose (R02437, EC 5.3.1.14). Catalysed by L-rhamnose isomerase: J9880_04730.
* L-Rhamnulose <=> L-Rhamnulose 1-phosphate. ATP + L-Rhamnulose <=> ADP + L-Rhamnulose 1-phosphate (R03014, EC 2.7.1.5). Catalysed by rhamnulokinase: rhaB.
* L-Rhamnulose 1-phosphate <=> Glycerone phosphate. L-Rhamnulose 1-phosphate <=> Glycerone phosphate + (S)-Lactaldehyde (R02263, EC 4.1.2.19). Catalysed by rhamnulose-1-phosphate aldolase: rhaD.
* 2,4-Diketo-3-deoxy-L-fuconate <=> (S)-Lactate. 2,4-Diketo-3-deoxy-L-fuconate + H2O <=> (S)-Lactate + Pyruvate (R10691, EC 3.7.1.26). Catalysed by 2,4-didehydro-3-deoxy-L-rhamnonate hydrolase: J9880_22705.
* Deoxycytidine <=> Deoxyuridine. Deoxycytidine + H2O <=> Deoxyuridine + Ammonia (R02485, EC 3.5.4.5). Catalysed by cytidine deaminase: cdd.
* Deoxyuridine <=> dUMP. ATP + Deoxyuridine <=> ADP + dUMP (R02099, EC 2.7.1.21). Catalysed by thymidine kinase: J9880_20185.
* Deoxyuridine <=> dUMP. dUMP + H2O <=> Deoxyuridine + Orthophosphate (R02102, EC 3.1.3.5, 3.1.3.89). Catalysed by 5'-nucleotidase: J9880_01625; 5'/3'-nucleotidase: surE; 5'-deoxynucleotidase: yfbR.
* Deoxyuridine <=> Uracil. Deoxyuridine + Orthophosphate <=> Uracil + 2-Deoxy-D-ribose 1-phosphate (R02484, EC 2.4.2.3, 2.4.2.4, 2.4.2.1). Catalysed by uridine phosphorylase: udp; thymidine phosphorylase: deoA; purine-nucleoside phosphorylase: deoD.
* (R)-Lactaldehyde <=> Methylglyoxal. (R)-Lactaldehyde + NAD+ <=> Methylglyoxal + NADH + H+ (R02527, EC 1.1.1.79). Catalysed by glyoxylate/hydroxypyruvate reductase: ghrA.
* (R)-S-Lactoylglutathione <=> Methylglyoxal. (R)-S-Lactoylglutathione <=> Glutathione + Methylglyoxal (R02530, EC 4.4.1.5). Catalysed by lactoylglutathione lyase: gloA (J9880_20770).
* Mannitol <=> D-Mannitol 1-phosphate. Protein N(pi)-phospho-L-histidine + Mannitol <=> Protein histidine + D-Mannitol 1-phosphate (R02704, EC 2.7.1.197). Catalysed by mannitol PTS system EIIA component: cmtB (J9880_07910); mannitol PTS system EIICBA or EIICB component: J9880_07915, J9880_07945.
* beta-D-Fructose 6-phosphate <=> alpha-D-Glucose 6-phosphate. alpha-D-Glucose 6-phosphate <=> beta-D-Fructose 6-phosphate (R02740, EC 5.3.1.9). Catalysed by glucose-6-phosphate isomerase: pgi.
* 2-Deoxy-D-ribose 1-phosphate <=> 2-Deoxy-D-ribose 5-phosphate (R02749, EC 5.4.2.7). Catalysed by phosphopentomutase: deoB.
* 2-Deoxy-D-ribose 5-phosphate <=> D-Glyceraldehyde 3-phosphate. 2-Deoxy-D-ribose 5-phosphate <=> D-Glyceraldehyde 3-phosphate + Acetaldehyde (R01066, EC 4.1.2.4). Catalysed by deoxyribose-phosphate aldolase: deoC (J9880_04610).
* 2-Deoxy-D-ribose 5-phosphate <=> Deoxyribose. 2-Deoxy-D-ribose 5-phosphate + ADP <=> Deoxyribose + ATP (R02750, EC 2.7.1.15). Catalysed by ribokinase: rbsK.
* 3-Oxoacyl-[acyl-carrier protein] <=> (3R)-3-Hydroxyacyl-[acyl-carrier protein]. (3R)-3-Hydroxyacyl-[acyl-carrier protein] + NADP+ <=> 3-Oxoacyl-[acyl-carrier protein] + NADPH + H+ (R02767, EC 1.1.1.100). Catalysed by 3-oxoacyl-[acyl-carrier protein] reductase: fabG, J9880_05730, J9880_05870, J9880_12210, J9880_15920, J9880_16890, J9880_19100.
* (3R)-3-Hydroxyacyl-[acyl-carrier protein] <=> trans-2,3-Dehydroacyl-[acyl-carrier protein]. (3R)-3-Hydroxyacyl-[acyl-carrier protein] <=> trans-2,3-Dehydroacyl-[acyl-carrier protein] + H2O (R10208, EC 4.2.1.59). Catalysed by 3-hydroxyacyl-[acyl-carrier protein] dehydratase / trans-2-decenoyl-[acyl-carrier protein] isomerase: fabA; 3-hydroxyacyl-[acyl-carrier-protein] dehydratase: fabZ.
* UDP-N-acetylmuramoyl-L-alanine <=> UDP-N-acetylmuramoyl-L-alanyl-D-glutamate. ATP + UDP-N-acetylmuramoyl-L-alanine + D-Glutamate <=> ADP + Orthophosphate + UDP-N-acetylmuramoyl-L-alanyl-D-glutamate (R02783, EC 6.3.2.9). Catalysed by UDP-N-acetylmuramoylalanine--D-glutamate ligase: murD (J9880_04180).
* UDP-N-acetylmuramoyl-L-alanyl-gamma-D-glutamyl-L-lysine <=> UDPMurNAc(oyl-L-Ala-D-gamma-Glu-L-Lys-D-Ala-D-Ala). ATP + UDP-N-acetylmuramoyl-L-alanyl-gamma-D-glutamyl-L-lysine + D-Alanyl-D-alanine <=> ADP + Orthophosphate + UDPMurNAc(oyl-L-Ala-D-gamma-Glu-L-Lys-D-Ala-D-Ala) (R04573, EC 6.3.2.10). Catalysed by UDP-N-acetylmuramoyl-tripeptide--D-alanyl-D-alanine ligase: murF.
* UDPMurNAc(oyl-L-Ala-D-gamma-Glu-L-Lys-D-Ala-D-Ala) <=> MurAc(oyl-L-Ala-D-gamma-Glu-L-Lys-D-Ala-D-Ala)-diphospho-undecaprenol. UDPMurNAc(oyl-L-Ala-D-gamma-Glu-L-Lys-D-Ala-D-Ala) + di-trans,poly-cis-Undecaprenyl phosphate <=> UMP + MurAc(oyl-L-Ala-D-gamma-Glu-L-Lys-D-Ala-D-Ala)-diphospho-undecaprenol (R05629, EC 2.7.8.13). Catalysed by phospho-N-acetylmuramoyl-pentapeptide-transferase: mraY.
* MurAc(oyl-L-Ala-D-gamma-Glu-L-Lys-D-Ala-D-Ala)-diphospho-undecaprenol <=> Undecaprenyl-diphospho-N-acetylmuramoyl-(N-acetylglucosamine)-L-alanyl-gamma-D-glutamyl-L-lysyl-D-alanyl-D-alanine. MurAc(oyl-L-Ala-D-gamma-Glu-L-Lys-D-Ala-D-Ala)-diphospho-undecaprenol + UDP-N-acetyl-alpha-D-glucosamine <=> Undecaprenyl-diphospho-N-acetylmuramoyl-(N-acetylglucosamine)-L-alanyl-gamma-D-glutamyl-L-lysyl-D-alanyl-D-alanine + UDP (R05662, EC 2.4.1.227). Catalysed by UDP-N-acetylglucosamine--N-acetylmuramyl-(pentapeptide) pyrophosphoryl-undecaprenol N-acetylglucosamine transferase: murG.
* XTP <=> Xanthosine 5'-phosphate. XTP + H2O <=> Xanthosine 5'-phosphate + Diphosphate (R02720, EC 3.6.1.66). Catalysed by XTP/dITP diphosphohydrolase: J9880_03400.
* Pantetheine <=> Pantetheine 4'-phosphate. ATP + Pantetheine <=> ADP + Pantetheine 4'-phosphate (R02971, EC 2.7.1.33). Catalysed by type I pantothenate kinase: coaA.
* 3-Mercaptolactate <=> Mercaptopyruvate. 3-Mercaptolactate + NAD+ <=> Mercaptopyruvate + NADH + H+ (R03104, EC 1.1.1.27). Catalysed by L-lactate dehydrogenase: J9880_01965.
* UDP-N-acetylmuramoyl-L-alanine <=> UDP-N-acetylmuramate. ATP + UDP-N-acetylmuramate + L-Alanine <=> ADP + Orthophosphate + UDP-N-acetylmuramoyl-L-alanine (R03193, EC 6.3.2.8). Catalysed by UDP-N-acetylmuramate--alanine ligase: murC (J9880_04165).
* O-Acetyl-L-homoserine <=> L-Cystathionine. O-Acetyl-L-homoserine + L-Cysteine <=> L-Cystathionine + Acetate (R03217, EC 2.5.1.48). Catalysed by cystathionine gamma-synthase: metB.
* 2-Carboxy-2,5-dihydro-5-oxofuran-2-acetate <=> 2-Oxo-2,3-dihydrofuran-5-acetate. 2-Carboxy-2,5-dihydro-5-oxofuran-2-acetate <=> 2-Oxo-2,3-dihydrofuran-5-acetate + CO2 (R03470, EC 4.1.1.44). Catalysed by 4-carboxymuconolactone decarboxylase: J9880_13690.
* 2',3'-Cyclic AMP <=> 3'-AMP. 2',3'-Cyclic AMP + H2O <=> 3'-AMP (R03537, EC 3.1.4.16). Catalysed by 2',3'-cyclic-nucleotide 2'-phosphodiesterase / 3'-nucleotidase: J9880_10010.
* 3'-AMP <=> Adenosine. 3'-AMP + H2O <=> Adenosine + Orthophosphate (R01562, EC 3.1.3.6). Catalysed by 2',3'-cyclic-nucleotide 2'-phosphodiesterase / 3'-nucleotidase: J9880_10010; 5'/3'-nucleotidase: surE.
* 2',3'-Cyclic UMP <=> 3'-UMP. 2',3'-Cyclic UMP + H2O <=> 3'-UMP (R03538, EC 3.1.4.16). Catalysed by 2',3'-cyclic-nucleotide 2'-phosphodiesterase / 3'-nucleotidase: J9880_10010.
* 3'-UMP <=> Uridine. 3'-UMP + H2O <=> Uridine + Orthophosphate (R01877, EC 3.1.3.6). Catalysed by 2',3'-cyclic-nucleotide 2'-phosphodiesterase / 3'-nucleotidase: J9880_10010; 5'/3'-nucleotidase: surE.
* Carbamate <=> Carbamoyl phosphate. ATP + Carbamate <=> ADP + Carbamoyl phosphate (R01395, EC 6.3.5.5). Catalysed by carbamoyl-phosphate synthase large subunit: carB; carbamoyl-phosphate synthase small subunit: carA.
* L-Selenocysteine <=> L-Alanine + Hydrogen selenide. L-Selenocysteine + Reduced acceptor <=> Hydrogen selenide + L-Alanine + Acceptor (R03599, EC 4.4.1.16). Catalysed by cysteine desulfurase / selenocysteine lyase: sufS (J9880_20850).
* Selenophosphoric acid <=> L-Selenocysteinyl-tRNA(Sec). L-Seryl-tRNA(Sec) + Selenophosphoric acid <=> L-Selenocysteinyl-tRNA(Sec) + Orthophosphate (R08219, EC 2.9.1.1). Catalysed by L-seryl-tRNA(Ser) seleniumtransferase: J9880_05405.
* Linoleate <=> Phosphatidylcholine. Phosphatidylcholine + H2O <=> 1-Acyl-sn-glycero-3-phosphocholine + Linoleate (R07064, EC 3.1.1.4). Catalysed by phospholipase A1/A2: pldA.
* Glutaminyl-tRNA <=> L-Glutamine. ATP + L-Glutamine + tRNA(Gln) <=> AMP + Diphosphate + Glutaminyl-tRNA (R03652, EC 6.1.1.18). Catalysed by glutaminyl-tRNA synthetase: glnS (J9880_01600).
* 2-Dehydro-3-deoxy-L-fuconate <=> L-Fuconate. L-Fuconate <=> 2-Dehydro-3-deoxy-L-fuconate + H2O (R03688, EC 4.2.1.68). Catalysed by L-fuconate dehydratase: J9880_22710.
* Phylloquinone <=> Phylloquinol. Phylloquinone + NADH + H+ <=> Phylloquinol + NAD+ (R03816, EC 1.6.5.2). Catalysed by NAD(P)H dehydrogenase (quinone): wrbA; NAD(P)H dehydrogenase (quinone): J9880_22835.
* 2',3'-Cyclic CMP <=> 3'-CMP. 2',3'-Cyclic CMP + H2O <=> 3'-CMP (R03929, EC 3.1.4.16). Catalysed by 2',3'-cyclic-nucleotide 2'-phosphodiesterase / 3'-nucleotidase: J9880_10010.
* 3'-CMP <=> Cytidine. 3'-CMP + H2O <=> Cytidine + Orthophosphate (R02370, EC 3.1.3.6). Catalysed by 2',3'-cyclic-nucleotide 2'-phosphodiesterase / 3'-nucleotidase: J9880_10010; 5'/3'-nucleotidase: surE.
* 3-Hydroxyisovaleryl-CoA <=> 3-Methylcrotonyl-CoA. 3-Hydroxyisovaleryl-CoA <=> 3-Methylcrotonyl-CoA + H2O (R04137, EC 4.2.1.17). Catalysed by 3-hydroxyacyl-CoA dehydrogenase / enoyl-CoA hydratase / 3-hydroxybutyryl-CoA epimerase: fadJ; 3-hydroxyacyl-CoA dehydrogenase / enoyl-CoA hydratase / 3-hydroxybutyryl-CoA epimerase / enoyl-CoA isomerase: fadB.
* Globoside <=> alpha-D-Galactosyl-(1->4)-beta-D-galactosyl-(1->4)-beta-D-glucosyl-(1<->1)-ceramide. alpha-D-Galactosyl-(1->4)-beta-D-galactosyl-(1->4)-beta-D-glucosyl-(1<->1)-ceramide + N-Acetyl-D-galactosamine <=> Globoside + H2O (R04184, EC 3.2.1.52). Catalysed by hexosaminidase: J9880_10380.
* alpha-D-Galactosyl-(1->4)-beta-D-galactosyl-(1->4)-beta-D-glucosyl-(1<->1)-ceramide <=> Lactosylceramide. alpha-D-Galactosyl-(1->4)-beta-D-galactosyl-(1->4)-beta-D-glucosyl-(1<->1)-ceramide + H2O <=> D-Galactose + Lactosylceramide (R03618, EC 3.2.1.22). Catalysed by alpha-galactosidase: J9880_07865.
* (2S,3S)-3-Hydroxy-2-methylbutanoyl-CoA <=> 2-Methylacetoacetyl-CoA. (2S,3S)-3-Hydroxy-2-methylbutanoyl-CoA + NAD+ <=> 2-Methylacetoacetyl-CoA + NADH + H+ (R04203, EC 1.1.1.35). Catalysed by 3-hydroxyacyl-CoA dehydrogenase / enoyl-CoA hydratase / 3-hydroxybutyryl-CoA epimerase: fadJ; 3-hydroxyacyl-CoA dehydrogenase / enoyl-CoA hydratase / 3-hydroxybutyryl-CoA epimerase / enoyl-CoA isomerase: fadB.
* (2S,3S)-3-Hydroxy-2-methylbutanoyl-CoA <=> 2-Methylbut-2-enoyl-CoA. (2S,3S)-3-Hydroxy-2-methylbutanoyl-CoA <=> 2-Methylbut-2-enoyl-CoA + H2O (R04204, EC 4.2.1.17). Catalysed by 3-hydroxyacyl-CoA dehydrogenase / enoyl-CoA hydratase / 3-hydroxybutyryl-CoA epimerase: fadJ; 3-hydroxyacyl-CoA dehydrogenase / enoyl-CoA hydratase / 3-hydroxybutyryl-CoA epimerase / enoyl-CoA isomerase: fadB.
* (1E)-4-Oxobut-1-ene-1,2,4-tricarboxylate <=> (1E,3E)-4-Hydroxybuta-1,3-diene-1,2,4-tricarboxylate (R07839, EC 5.3.2.8). Catalysed by 4-oxalomesaconate tautomerase: J9880_20315.
* 4-Hydroxyphenylethanol <=> 4-Hydroxyphenylacetaldehyde. 4-Hydroxyphenylethanol + NAD+ <=> 4-Hydroxyphenylacetaldehyde + NADH + H+ (R04304, EC 1.1.1.90). Catalysed by aryl-alcohol dehydrogenase: J9880_14720.
* 4-Carboxy-4-hydroxy-2-oxoadipate <=> (1E)-4-Oxobut-1-ene-1,2,4-tricarboxylate. 4-Carboxy-4-hydroxy-2-oxoadipate <=> (1E)-4-Oxobut-1-ene-1,2,4-tricarboxylate + H2O (R04478, EC 4.2.1.83). Catalysed by 4-oxalomesaconate hydratase: galB (J9880_20305).
* N-Acetyl-D-galactosaminyl-(N-acetylneuraminyl)-D-galactosyl-D-glucosylceramide <=> GM3. N-Acetyl-D-galactosaminyl-(N-acetylneuraminyl)-D-galactosyl-D-glucosylceramide + H2O <=> GM3 + N-Acetyl-D-galactosamine (R04586, EC 3.2.1.52). Catalysed by hexosaminidase: J9880_10380.
* L-Selenocysteine <=> L-Selenocystathionine. O-Phosphorylhomoserine + L-Selenocysteine <=> L-Selenocystathionine + Orthophosphate (R04944, EC 2.5.1.48). Catalysed by cystathionine gamma-synthase: metB.
* L-Selenocystathionine <=> Selenohomocysteine. L-Selenocystathionine + H2O <=> Selenohomocysteine + Ammonia + Pyruvate (R04941, EC 4.4.1.13). Catalysed by cysteine-S-conjugate beta-lyase: metC; cysteine-S-conjugate beta-lyase: J9880_16120, J9880_18145.
* Selenohomocysteine <=> L-Selenomethionine. Selenohomocysteine + 5-Methyltetrahydropteroyltri-L-glutamate <=> L-Selenomethionine + Tetrahydropteroyltri-L-glutamate (R09365, EC 2.1.1.13, 2.1.1.14). Catalysed by 5-methyltetrahydrofolate--homocysteine methyltransferase: metH; 5-methyltetrahydropteroyltriglutamate--homocysteine methyltransferase: metE, J9880_22755.
* L-Selenomethionine <=> Methaneselenol. L-Selenomethionine + H2O <=> Methaneselenol + Ammonia + 2-Oxobutanoate (R04770, EC 4.4.1.11). Catalysed by methionine-gamma-lyase: J9880_08825.
* L-Selenomethionine <=> Selenomethionyl-tRNA(Met). ATP + L-Selenomethionine + tRNA(Met) <=> AMP + Diphosphate + Selenomethionyl-tRNA(Met) (R04773, EC 6.1.1.10). Catalysed by methionyl-tRNA synthetase: metG (J9880_16595).
* L-Selenocysteine <=> L-Selenocystathionine. O-Succinyl-L-homoserine + L-Selenocysteine <=> L-Selenocystathionine + Succinate (R04946, EC 2.5.1.48). Catalysed by cystathionine gamma-synthase: metB.
* GA2 <=> Lactosylceramide. GA2 + H2O <=> Lactosylceramide + N-Acetyl-D-galactosamine (R03492, EC 3.2.1.52). Catalysed by hexosaminidase: J9880_10380.
* 2',3'-Cyclic GMP <=> Guanosine 3'-phosphate. 2',3'-Cyclic GMP + H2O <=> Guanosine 3'-phosphate (R05135, EC 3.1.4.16). Catalysed by 2',3'-cyclic-nucleotide 2'-phosphodiesterase / 3'-nucleotidase: J9880_10010.
* Guanosine 3'-phosphate <=> Guanosine. Guanosine 3'-phosphate + H2O <=> Guanosine + Orthophosphate (R02148, EC 3.1.3.6). Catalysed by 2',3'-cyclic-nucleotide 2'-phosphodiesterase / 3'-nucleotidase: J9880_10010; 5'/3'-nucleotidase: surE.
* trans-3-Chloroallyl aldehyde <=> trans-3-Chloro-2-propene-1-ol. trans-3-Chloro-2-propene-1-ol + NAD+ <=> trans-3-Chloroallyl aldehyde + NADH + H+ (R05233, EC 1.1.1.1). Catalysed by S-(hydroxymethyl)glutathione dehydrogenase / alcohol dehydrogenase: J9880_14985; acetaldehyde dehydrogenase / alcohol dehydrogenase: adhE; alcohol dehydrogenase, propanol-preferring: adhP; alcohol dehydrogenase: fucO.
* cis-3-Chloroallyl aldehyde <=> cis-3-Chloro-2-propene-1-ol. cis-3-Chloro-2-propene-1-ol + NAD+ <=> cis-3-Chloroallyl aldehyde + NADH + H+ (R05234, EC 1.1.1.1). Catalysed by S-(hydroxymethyl)glutathione dehydrogenase / alcohol dehydrogenase: J9880_14985; acetaldehyde dehydrogenase / alcohol dehydrogenase: adhE; alcohol dehydrogenase, propanol-preferring: adhP; alcohol dehydrogenase: fucO.
* Chloroacetic acid <=> Glycolate. Chloroacetic acid + H2O <=> Glycolate + Hydrochloric acid (R05287, EC 3.8.1.3). Catalysed by haloacetate dehalogenase: J9880_14865.
* cis-2-Chloro-4-carboxymethylenebut-2-en-1,4-olide <=> 2-Chloromaleylacetate. cis-2-Chloro-4-carboxymethylenebut-2-en-1,4-olide + H2O <=> 2-Chloromaleylacetate (R05511, EC 3.1.1.45). Catalysed by carboxymethylenebutenolidase: J9880_06355.
* D-Galactarate <=> 5-Dehydro-4-deoxy-D-glucarate. D-Galactarate <=> 5-Dehydro-4-deoxy-D-glucarate + H2O (R05608, EC 4.2.1.42). Catalysed by galactarate dehydratase: garD (J9880_10805).
* Reduced riboflavin <=> Riboflavin. Reduced riboflavin + NADP+ <=> Riboflavin + NADPH + H+ (R05707, EC 1.5.1.41). Catalysed by NAD(P)H-flavin reductase: fre.
* D-Sorbitol <=> Sorbitol 6-phosphate. Protein N(pi)-phospho-L-histidine + D-Sorbitol <=> Protein histidine + Sorbitol 6-phosphate (R05820, EC 2.7.1.198). Catalysed by glucitol/sorbitol PTS system EIIA component: srlB (J9880_03960); glucitol/sorbitol PTS system EIIB component: J9880_03965; glucitol/sorbitol PTS system EIIC component: J9880_03970.
* Sorbitol 6-phosphate <=> Sorbose 1-phosphate. Sorbitol 6-phosphate + NADP+ <=> Sorbose 1-phosphate + NADPH + H+ (R03234, EC 1.1.1.-). Catalysed by L-sorbose 1-phosphate reductase: J9880_07920.
* Sorbitol 6-phosphate <=> D-Fructose 6-phosphate. Sorbitol 6-phosphate + NAD+ <=> D-Fructose 6-phosphate + NADH + H+ (R07133, EC 1.1.1.140). Catalysed by sorbitol-6-phosphate 2-dehydrogenase: srlD (J9880_03955).
* L-Allothreonine <=> Glycine. L-Allothreonine <=> Glycine + Acetaldehyde (R06171, EC 4.1.2.48). Catalysed by threonine aldolase: ltaE.
* 1-(1-Alkenyl)-sn-glycero-3-phosphoethanolamine <=> O-1-Alk-1-enyl-2-acyl-sn-glycero-3-phosphoethanolamine. O-1-Alk-1-enyl-2-acyl-sn-glycero-3-phosphoethanolamine + H2O <=> 1-(1-Alkenyl)-sn-glycero-3-phosphoethanolamine + Carboxylate (R07379, EC 3.1.1.4). Catalysed by phospholipase A1/A2: pldA.
* (R)-Lipoate <=> Lipoyl-AMP. ATP + (R)-Lipoate <=> Diphosphate + Lipoyl-AMP (R07770, EC 6.3.1.20). Catalysed by lipoate---protein ligase: J9880_20945.
* 4-Fluoromuconolactone <=> 2-Maleylacetate. 4-Fluoromuconolactone + H2O <=> 2-Maleylacetate + Hydrofluoric acid (R08121, EC 3.1.1.45). Catalysed by carboxymethylenebutenolidase: J9880_06355.
* Reduced riboflavin <=> Riboflavin. Reduced riboflavin + NAD+ <=> Riboflavin + NADH + H+ (R09750, EC 1.5.1.41). Catalysed by NAD(P)H-flavin reductase: fre.
* Linamarin <=> Acetone cyanohydrin. Linamarin + H2O <=> Acetone cyanohydrin + beta-D-Glucose (R10040, EC 3.2.1.21). Catalysed by beta-glucosidase: bglX.
* Biotin sulfoxide <=> Biotin. Biotin sulfoxide + NADPH + H+ <=> Biotin + NADP+ + H2O (R10127, EC 1.-.-.-). Catalysed by biotin/methionine sulfoxide reductase: J9880_11745, J9880_22665.
* 2-Dehydro-3-deoxy-L-fuconate <=> 2,4-Diketo-3-deoxy-L-fuconate. 2-Dehydro-3-deoxy-L-fuconate + NAD+ <=> 2,4-Diketo-3-deoxy-L-fuconate + NADH + H+ (R10690, EC 1.1.1.434). Catalysed by 2-dehydro-3-deoxy-L-fuconate 4-dehydrogenase: J9880_22700.
* Propane-1,2-diol <=> Hydroxyacetone. Propane-1,2-diol + NAD+ <=> Hydroxyacetone + NADH + H+ (R10717, EC 1.1.1.6). Catalysed by glycerol dehydrogenase: J9880_19670.
* L-Allothreonine <=> L-2-Amino-3-oxobutanoic acid. L-Allothreonine + NADP+ <=> L-2-Amino-3-oxobutanoic acid + NADPH + H+ (R10851, EC 1.1.1.381). Catalysed by 3-hydroxy acid dehydrogenase / malonic semialdehyde reductase: ydfG.
* (S)-2-Aminobutanoate <=> 2-Oxobutanoate. (S)-2-Aminobutanoate + 2-Oxoglutarate <=> 2-Oxobutanoate + L-Glutamate (R10991, EC 2.6.1.42). Catalysed by branched-chain amino acid aminotransferase: J9880_06885.
* (S)-2-Aminobutanoate <=> gamma-L-Glutamyl-L-2-aminobutyrate. ATP + L-Glutamate + (S)-2-Aminobutanoate <=> ADP + Orthophosphate + gamma-L-Glutamyl-L-2-aminobutyrate (R10993, EC 6.3.2.2). Catalysed by glutamate---cysteine ligase: gshA.
* gamma-L-Glutamyl-L-2-aminobutyrate <=> Ophthalmate. ATP + gamma-L-Glutamyl-L-2-aminobutyrate + Glycine <=> ADP + Orthophosphate + Ophthalmate (R10994, EC 6.3.2.3). Catalysed by glutathione synthase: gshB.
* (R)-Lipoate <=> Enzyme N6-(lipoyl)lysine. ATP + (R)-Lipoate + [Lipoyl-carrier protein]-L-lysine <=> Protein N6-(lipoyl)lysine + AMP + Diphosphate (R11143, EC 6.3.1.20). Catalysed by lipoate---protein ligase: J9880_20945.
* Oxamate <=> Oxalate. Oxamate + H2O <=> Oxalate + Ammonia (R11617, EC 3.5.1.126). Catalysed by oxamate amidohydrolase: J9880_12320.
* H. pylori KDO2-lipid IVA <=> Stearoyl-KDO2-lipid IVA. Octadecanoyl-[acyl-carrier protein] + H. pylori KDO2-lipid IVA <=> Stearoyl-KDO2-lipid IVA + Acyl-carrier protein (R12193, EC 2.3.1.-). Catalysed by Kdo2-lipid IVA lauroyltransferase/acyltransferase: J9880_00715.
* Acyl-[acyl-carrier protein] <=> Acyl phosphate. Acyl-[acyl-carrier protein] + Orthophosphate <=> Acyl phosphate + Acyl-carrier protein (R12240, EC 2.3.1.274). Catalysed by phosphate acyltransferase: plsX (J9880_00615).
* (R)-Lipoate <=> Lipoylprotein. ATP + (R)-Lipoate + Glycine cleavage system H <=> Lipoylprotein + AMP + Diphosphate (R12433, EC 6.3.1.20). Catalysed by lipoate---protein ligase: J9880_20945.
* Dihydrolipoate <=> Dihydrolipoyl-AMP. ATP + Dihydrolipoate <=> Dihydrolipoyl-AMP + Diphosphate (R12434). Catalysed by lipoate---protein ligase: J9880_20945.
* Daidzin <=> Daidzein. Daidzin + H2O <=> Daidzein + beta-D-Glucose (R13051, EC 3.2.1.21). Catalysed by beta-glucosidase: bglX.
* beta-L-Fucopyranose <=> L-Fucono-1,5-lactone. beta-L-Fucopyranose + NADP+ <=> L-Fucono-1,5-lactone + NADPH + H+ (R13105, EC 1.1.1.435). Catalysed by L-fucose dehydrogenase: J9880_22720.
* D-Cysteate <=> Pyruvate. D-Cysteate + H2O <=> Pyruvate + HSO3- + Ammonia (R13759). Catalysed by L-cysteate sulfo-lyase: J9880_18790.
* Acyl-[acyl-carrier protein] + Malonyl-[acyl-carrier protein] <=> 3-Oxoacyl-[acyl-carrier protein] + CO2 + Acyl-carrier protein (R02768, EC 2.3.1.179, 2.3.1.41). Catalysed by 3-oxoacyl-[acyl-carrier-protein] synthase I: J9880_12200, fabB; 3-oxoacyl-[acyl-carrier-protein] synthase II: fabF, J9880_12215, J9880_16875.

[Other genes on the map]
* cydX (J9880_01390): cytochrome bd-I oxidase subunit CydX [K00424; EC 7.1.1.7]
* atpB (J9880_07630): F0F1 ATP synthase subunit A [K02108]
* atpF (J9880_07640): F0F1 ATP synthase subunit B [K02109]
* atpE (J9880_07635): F0F1 ATP synthase subunit C [K02110]
* atpA (J9880_07650): F0F1 ATP synthase subunit alpha [K02111; EC 7.1.2.2, 7.2.2.1]
* atpD (J9880_07660): F0F1 ATP synthase subunit beta [K02112; EC 7.1.2.2, 7.2.2.1]
* atpH (J9880_07645): F0F1 ATP synthase subunit delta [K02113]
* atpC (J9880_07665): F0F1 ATP synthase subunit epsilon [K02114]
* atpG (J9880_07655): F0F1 ATP synthase subunit gamma [K02115]
* J9880_02545: cytochrome o ubiquinol oxidase subunit III [K02299]
* J9880_02550: cytochrome o ubiquinol oxidase subunit IV [K02300]
* nagB (J9880_01610): glucosamine-6-phosphate deaminase [K02564; EC 3.5.99.6]
* rfaC (J9880_07285): lipopolysaccharide heptosyltransferase RfaC [K02841; EC 2.4.99.23]
* rfaF (J9880_07280): ADP-heptose--LPS heptosyltransferase RfaF [K02843; EC 2.4.99.24]
* J9880_07315: glycosyltransferase family 4 protein [K02844; EC 2.4.1.-]
* rfaQ (J9880_01940): putative lipopolysaccharide heptosyltransferase III [K02849; EC 2.4.99.25]
* rfaQ (J9880_07310): putative lipopolysaccharide heptosyltransferase III [K02849; EC 2.4.99.25]
* J9880_04200: peptidoglycan glycosyltransferase FtsI [K03587; EC 3.4.16.4]
* J9880_14330: peptidoglycan synthase [K03587; EC 3.4.16.4]
* mtgA (J9880_05215): monofunctional biosynthetic peptidoglycan transglycosylase [K03814; EC 2.4.99.28]
* J9880_00525: NAD(P)/FAD-dependent oxidoreductase [K03885; EC 1.6.5.9]
* mrcB (J9880_03815): bifunctional glycosyl transferase/transpeptidase [K05365; EC 2.4.99.28, 3.4.16.4]
* mrcA (J9880_09065): peptidoglycan glycosyltransferase/peptidoglycan DD-transpeptidase MrcA [K05366; EC 2.4.99.28, 3.4.16.4]
* pbpC (J9880_08990): penicillin-binding protein 1C [K05367; EC 2.4.99.28]
* mrdA (J9880_01750): peptidoglycan DD-transpeptidase MrdA [K05515; EC 3.4.16.4]
* mrdA (J9880_12915): penicillin-binding protein 2 [K05515; EC 3.4.16.4]
* dacA (J9880_01765): D-alanyl-D-alanine carboxypeptidase DacA [K07258; EC 3.4.16.4]
* J9880_17165: serine hydrolase [K07258; EC 3.4.16.4]
* J9880_18445: serine hydrolase [K07258; EC 3.4.16.4]
* dacB (J9880_10140): serine-type D-Ala-D-Ala carboxypeptidase [K07259; EC 3.4.16.4, 3.4.21.-]
* J9880_11530: M15 family metallopeptidase [K07260; EC 3.4.17.14]
* J9880_05830: alpha-glucosidase [K15922; EC 3.2.1.199]
* J9880_10265: SCP2 domain-containing protein [K24843]
* J9880_22725: L-rhamnose mutarotase [K29028; EC 5.1.3.29]
* J9880_19345: fumarylacetoacetate hydrolase family protein [K29029; EC 5.3.2.2]

Name of this pathway: Metabolic pathways - Rahnella victoriana
KEGG pathway rvc01100

[Modules complete in this genome]
* Valine/isoleucine biosynthesis, pyruvate => valine / 2-oxobutanoate => isoleucine (M00019)
* Serine biosynthesis, glycerate-3P => serine (M00020)
* Cysteine biosynthesis, serine => cysteine (M00021)
* Shikimate pathway, phosphoenolpyruvate + erythrose-4P => chorismate (M00022)
* Phenylalanine biosynthesis, chorismate => phenylpyruvate => phenylalanine (M00024)
* Tyrosine biosynthesis, chorismate => HPP => tyrosine (M00025)
* Riboflavin biosynthesis, plants and bacteria, GTP => riboflavin/FMN/FAD (M00125)
* Tetrahydrofolate biosynthesis, GTP => THF (M00126)
* Fumarate reductase, prokaryotes (M00150)
* C10-C20 isoprenoid biosynthesis, bacteria (M00364)
* Histidine biosynthesis, PRPP => histidine (M00026)
* Ornithine biosynthesis, glutamate => ornithine (M00028)
* Thiamine biosynthesis, prokaryotes, AIR (+ DXP/tyrosine) => TMP/TPP (M00127)
* De novo purine biosynthesis, PRPP + glutamine => IMP (M00048)
* Adenine ribonucleotide biosynthesis, IMP => ADP,ATP (M00049)
* Guanine ribonucleotide biosynthesis, IMP => GDP,GTP (M00050)
* De novo pyrimidine biosynthesis, glutamine (+ PRPP) => UMP (M00051)
* Pyrimidine ribonucleotide biosynthesis, UMP => UDP/UTP,CDP/CTP (M00052)
* Deoxyribonucleotide biosynthesis, ADP/GDP/CDP/UDP => dATP/dGTP/dCTP/dUTP (M00053)
* Methionine salvage pathway (M00034)
* beta-Oxidation, acyl-CoA synthesis (M00086)
* KDO2-lipid A biosynthesis, Raetz pathway, LpxL-LpxM type (M00060)
* Glucuronate degradation, glucuronate => pyruvate + glyceraldehyde-3P (M00061)
* CMP-KDO biosynthesis, ribulose-5P => CMP-KDO (M00063)
* ADP-LDmanHep biosynthesis, sedoheptulose-7P => ADP-LDmanHep (M00064)
* Cytochrome bd ubiquinol oxidase (M00153)
* Histidine degradation, histidine => N-formiminoglutamate => glutamate (M00045)
* NADH:quinone oxidoreductase, prokaryotes (M00144)
* Succinate dehydrogenase, prokaryotes (M00149)
* Citrate cycle, first carbon oxidation, oxaloacetate => 2-oxoglutarate (M00010)
* Citrate cycle, second carbon oxidation, 2-oxoglutarate => oxaloacetate (M00011)
* Glyoxylate cycle (M00012)
* Glycolysis, core module involving three-carbon compounds (M00002)
* Gluconeogenesis, oxaloacetate => fructose-6P (M00003)
* Pentose phosphate pathway (Pentose phosphate cycle) (M00004)
* PRPP biosynthesis, ribose-5P => PRPP (M00005)
* Pentose phosphate pathway, oxidative phase, glucose-6P => ribulose-5P (M00006)
* Glycolysis (Embden-Meyerhof pathway), glucose => pyruvate (M00001)
* NAD biosynthesis, aspartate => quinolinate => NAD (M00115)
* Menaquinone biosynthesis, chorismate (+ polyprenyl-PP) => menaquinol (M00116)
* Ubiquinone biosynthesis, prokaryotes, chorismate (+ polyprenyl-PP) => ubiquinol (M00117)
* Glutathione biosynthesis, glutamate => glutathione (M00118)
* Pantothenate biosynthesis, valine/L-aspartate => pantothenate (M00119)
* Pentose phosphate pathway, non-oxidative phase, fructose-6P => ribose-5P (M00007)
* Entner-Doudoroff pathway, glucose-6P => glyceraldehyde-3P + pyruvate (M00008)
* Citrate cycle (TCA cycle, Krebs cycle) (M00009)
* Proline biosynthesis, glutamate => proline (M00015)
* Lysine biosynthesis, succinyl-DAP pathway, aspartate => lysine (M00016)
* Methionine biosynthesis, aspartate => homoserine => methionine (M00017)
* Threonine biosynthesis, aspartate => homoserine => threonine (M00018)
* Coenzyme A biosynthesis, pantothenate => CoA (M00120)
* Heme biosynthesis, plants and bacteria, glutamate => heme (M00121)
* Biotin biosynthesis, pimeloyl-ACP/CoA => biotin (M00123)
* Pyridoxal phosphate biosynthesis, erythrose-4P => pyridoxal-P (M00124)
* C5 isoprenoid biosynthesis, non-mevalonate pathway (M00096)
* Assimilatory sulfate reduction, sulfate => H2S (M00176)
* UDP-Glc biosynthesis, Glc => UDP-Glc (M00549)
* Ascorbate degradation, ascorbate => D-xylulose-5P (M00550)
* Betaine biosynthesis, choline => betaine (M00555)
* Glycine cleavage system (M00621)
* Galactose degradation, Leloir pathway, galactose => alpha-D-glucose-1P (M00632)
* Und-P-alpha-L-Ara4N biosynthesis, UDP-Glc => UDP-L-Ara4FN => Und-P-alpha-L-Ara4N (M00761)
* Cytochrome o ubiquinol oxidase (M00417)
* Assimilatory nitrate reduction, nitrate => ammonia (M00531)
* UDP-Gal biosynthesis, Gal => UDP-Gal (M00554)
* Dissimilatory nitrate reduction, nitrate => ammonia (M00530)
* Trehalose biosynthesis, D-glucose-1P => trehalose (M00565)
* Isoleucine biosynthesis, threonine => 2-oxobutanoate => isoleucine (M00570)
* Galacturonate degradation, bacteria, galacturonate => pyruvate + glyceraldehyde-3P (M00631)
* F-type ATPase, prokaryotes and chloroplasts (M00157)
* Phosphate acetyltransferase-acetate kinase pathway, acetyl-CoA => acetate (M00579)
* Leucine biosynthesis, 2-oxoisovalerate => 2-oxoisocaproate (M00432)
* Fatty acid biosynthesis, initiation (M00082)
* Fatty acid biosynthesis, elongation (M00083)
* CAM (Crassulacean acid metabolism), dark (M00168)
* Pyruvate oxidation, pyruvate => acetyl-CoA (M00307)
* beta-Oxidation (M00087)
* Phosphatidylethanolamine (PE) biosynthesis, PA => PS => PE (M00093)
* Arginine biosynthesis, ornithine => arginine (M00844)
* Siroheme biosynthesis, glutamyl-tRNA => siroheme (M00846)
* Glycogen degradation, glycogen => glucose-6P (M00855)
* Glycogen biosynthesis, glucose-1P => glycogen/starch (M00854)
* Arginine succinyltransferase pathway, arginine => glutamate (M00879)
* Lipoic acid biosynthesis, plants and bacteria, octanoyl-ACP => dihydrolipoyl-E2/H (M00881)
* Molybdenum cofactor biosynthesis, GTP => molybdenum cofactor (M00880)
* Pyrimidine deoxyribonucleotide biosynthesis, UDP => dTTP (M00938)
* Pyrimidine degradation, uracil => 3-hydroxypropanoate (M00939)
* Proline degradation, proline => glutamate (M00970)
* Guanine ribonucleotide degradation, GMP => Urate (M00959)
* UDP-GlcNAc biosynthesis, prokaryotes, Fru-6P => UDP-GlcNAc (M00909)
* Adenine ribonucleotide degradation, AMP => Urate (M00958)
* Thiamine salvage pathway, HMP/HET => TMP (M00899)
* Ubiquinone biosynthesis, O2-independent, prokaryotes, chorismate (+ polyprenyl-PP) => ubiquinol (M00989)
* UDP-MurNAc biosynthesis, Fru-6P => UDP-MurNAc (M00995)
* PreQ1 biosynthesis, GTP => 7-Aminomethyl-7-deazaguanine (M00988)
* UDP-GlcA/GalA biosynthesis, UDP-Glc => UDP-GlcA => UDP-GalA (M00999)
* Sulfoquinovose degradation, sulfoglycolytic Embden-Meyerhof pathway, beta-sulfoquinovose => (S)-DHPS (M01049)
* UDP-ManNAcA biosynthesis, UDP-GlcNAc => UDP-ManNAcA (M01014)
* UDP-Galf biosynthesis, UDP-Glc => UDP-Galf (M01004)
* dTDP-D-Fuc4NAc biosynthesis, Glc-1P => dTDP-D-Fuc4NAc (M01025)
* GDP-Man biosynthesis, Fru-6P => GDP-Man (M01000)
